One subsystem of HS_578T (SysBioChalmers/EnzymeConstrained_humanModels), a genome-scale metabolic model of Homo sapiens: 74 reactions and 41 genes.

reaction | equation | compartment | EC | gene rule | PMID
HMR_0453 | glyceraldehyde + H+ + NADPH <-> glycerol + NADP+ | cytosol | 1.1.1.1, 1.1.1.2, 1.1.1.21, 1.1.1.72 | AKR1B1 or AKR1A1 or ADH5 or AKR1B10 | 11716357, 6753936, 6815419, 8916913, 9693960
HMR_0456 | glyceraldehyde + H2O + NAD+ -> glycerate + 2 H+ + NADH | cytosol | 1.2.1.3 | ALDH3A2 or ALDH1B1 or ALDH9A1 or ALDH7A1 | 12705826, 170276, 6189823, 6285247, 8155713
HMR_0458 | glycerol + NADP+ -> glyceraldehyde + H+ + NADPH | mitochondria | 1.1.1.1, 1.1.1.2, 1.1.1.21, 1.1.1.72 | AKR1B1 or AKR1A1 or ADH5 or AKR1B10 | 11716357, 6753936, 6815419, 8916913, 9693960
HMR_0459 | glyceraldehyde + H2O + NAD+ -> glycerate + 2 H+ + NADH | mitochondria | 1.2.1.3 | ALDH3A2 or ALDH1B1 or ALDH9A1 or ALDH7A1 | 12705826, 170276, 6189823, 6285247, 8155713
HMR_0486 | lauroyl-CoA + sn-glycerol-3-phosphate -> 1-acylglycerol-3P-laur + CoA | cytosol | 2.3.1.15 | GPAM or GPAT3 or GPAT4 | 12573444, 17170135, 17389595
HMR_0487 | sn-glycerol-3-phosphate + tridecanoyl-CoA -> 1-acylglycerol-3P-tridec + CoA | cytosol | 2.3.1.15 | GPAM or GPAT3 or GPAT4 | 12573444, 17170135, 17389595
HMR_0488 | myristoyl-CoA + sn-glycerol-3-phosphate -> 1-acylglycerol-3P-myrist + CoA | cytosol | 2.3.1.15 | GPAM or GPAT3 or GPAT4 | 12573444, 17170135, 17389595
HMR_0489 | (9E)-tetradecenoyl-CoA + sn-glycerol-3-phosphate -> 1-acylglycerol-3P-9-tetrade + CoA | cytosol | 2.3.1.15 | GPAM or GPAT3 or GPAT4 | 12573444, 17170135, 17389595
HMR_0490 | (7Z)-tetradecenoyl-CoA + 2 H+ + sn-glycerol-3-phosphate -> 1-acylglycerol-3P-7-tetrade + CoA | cytosol | 2.3.1.15 | GPAM or GPAT3 or GPAT4 | 12573444, 17170135, 17389595
HMR_0491 | 5-tetradecenoyl-CoA + sn-glycerol-3-phosphate -> 1-acylglycerol-3P-5-tetrade + CoA | cytosol | 2.3.1.15 | GPAM or GPAT3 or GPAT4 | 12573444, 17170135, 17389595
HMR_0492 | pentadecanoyl-CoA + sn-glycerol-3-phosphate -> 1-acylglycerol-3P-pentade + CoA | cytosol | 2.3.1.15 | GPAM or GPAT3 or GPAT4 | 12573444, 17170135, 17389595
HMR_0493 | palmitoyl-CoA + sn-glycerol-3-phosphate -> 1-acylglycerol-3P-palm + CoA | cytosol | 2.3.1.15 | GPAM or GPAT3 or GPAT4 | 12573444, 17170135, 17389595
HMR_0494 | palmitoleoyl-CoA + sn-glycerol-3-phosphate -> 1-acylglycerol-3P-palmn + CoA | cytosol | 2.3.1.15 | GPAM or GPAT3 or GPAT4 | 12573444, 17170135, 17389595
HMR_0495 | 7-hexadecenoyl-CoA + sn-glycerol-3-phosphate -> 1-acylglycerol-3P-7-hexade + CoA | cytosol | 2.3.1.15 | GPAM or GPAT3 or GPAT4 | 12573444, 17170135, 17389595
HMR_0496 | heptadecanoyl-CoA + sn-glycerol-3-phosphate -> 1-acylglycerol-3P-heptade + CoA | cytosol | 2.3.1.15 | GPAM or GPAT3 or GPAT4 | 12573444, 17170135, 17389595
HMR_0497 | (10Z)-heptadecenoyl-CoA + sn-glycerol-3-phosphate -> 1-acylglycerol-3P-10-heptade + CoA | cytosol | 2.3.1.15 | GPAM or GPAT3 or GPAT4 | 12573444, 17170135, 17389595
HMR_0498 | 9-heptadecenoyl-CoA + sn-glycerol-3-phosphate -> 1-acylglycerol-3P-9-heptade + CoA | cytosol | 2.3.1.15 | GPAM or GPAT3 or GPAT4 | 12573444, 17170135, 17389595
HMR_0499 | sn-glycerol-3-phosphate + stearoyl-CoA -> 1-acylglycerol-3P-stea + CoA | cytosol | 2.3.1.15 | GPAM or GPAT3 or GPAT4 | 12573444, 17170135, 17389595
HMR_0500 | (13Z)-octadecenoyl-CoA + sn-glycerol-3-phosphate -> 1-acylglycerol-3P-13-octade + CoA | cytosol | 2.3.1.15 | GPAM or GPAT3 or GPAT4 | 12573444, 17170135, 17389595
HMR_0501 | cis-vaccenoyl-CoA + sn-glycerol-3-phosphate -> 1-acylglycerol-3P-cis-vac + CoA | cytosol | 2.3.1.15 | GPAM or GPAT3 or GPAT4 | 12573444, 17170135, 17389595
HMR_0502 | oleoyl-CoA + sn-glycerol-3-phosphate -> 1-acylglycerol-3P-ol + CoA | cytosol | 2.3.1.15 | GPAM or GPAT3 or GPAT4 | 12573444, 17170135, 17389595
HMR_0503 | (9E)-octadecenoyl-CoA + sn-glycerol-3-phosphate -> 1-acylglycerol-3P-9-octade + CoA | cytosol | 2.3.1.15 | GPAM or GPAT3 or GPAT4 | 12573444, 17170135, 17389595
HMR_0504 | (7Z)-octadecenoyl-CoA + sn-glycerol-3-phosphate -> 1-acylglycerol-3P-7-octade + CoA | cytosol | 2.3.1.15 | GPAM or GPAT3 or GPAT4 | 12573444, 17170135, 17389595
HMR_0505 | (6Z,9Z)-octadecadienoyl-CoA + sn-glycerol-3-phosphate -> 1-acylglycerol-3P-6,9-octa + CoA | cytosol | 2.3.1.15 | GPAM or GPAT3 or GPAT4 | 12573444, 17170135, 17389595
HMR_0506 | nonadecanoyl-CoA + sn-glycerol-3-phosphate -> 1-acylglycerol-3P-nanode + CoA | cytosol | 2.3.1.15 | GPAM or GPAT3 or GPAT4 | -
HMR_0507 | eicosanoyl-CoA + sn-glycerol-3-phosphate -> 1-acylglycerol-3P-eico + CoA | cytosol | 2.3.1.15 | GPAM or GPAT3 or GPAT4 | 12573444, 17170135, 17389595
HMR_0508 | (13Z)-eicosenoyl-CoA + sn-glycerol-3-phosphate -> 1-acylglycerol-3P-13-eicose + CoA | cytosol | 2.3.1.15 | GPAM or GPAT3 or GPAT4 | 12573444, 17170135, 17389595
HMR_0509 | (11Z)-eicosenoyl-CoA + sn-glycerol-3-phosphate -> 1-acylglycerol-3P-11-eico + CoA | cytosol | 2.3.1.15 | GPAM or GPAT3 or GPAT4 | 12573444, 17170135, 17389595
HMR_0510 | 9-eicosenoyl-CoA + sn-glycerol-3-phosphate -> 1-acylglycerol-3P-9-eicose + CoA | cytosol | 2.3.1.15 | GPAM or GPAT3 or GPAT4 | 12573444, 17170135, 17389595
HMR_0511 | (8Z,11Z)-eicosadienoyl-CoA + sn-glycerol-3-phosphate -> 1-acylglycerol-3P-8,11-eico + CoA | cytosol | 2.3.1.15 | GPAM or GPAT3 or GPAT4 | 12573444, 17170135, 17389595
HMR_0512 | (5Z,8Z,11Z)-eicosatrienoyl-CoA + sn-glycerol-3-phosphate -> 1-acylglycerol-3P-5,8,11-eico + CoA | cytosol | 2.3.1.15 | GPAM or GPAT3 or GPAT4 | 12573444, 17170135, 17389595
HMR_0513 | heneicosanoyl-CoA + sn-glycerol-3-phosphate -> 1-acylglycerol-3P-heneico + CoA | cytosol | 2.3.1.15 | GPAM or GPAT3 or GPAT4 | -
HMR_0514 | docosanoyl-CoA + sn-glycerol-3-phosphate -> 1-acylglycerol-3P-docosa + CoA | cytosol | 2.3.1.15 | GPAM or GPAT3 or GPAT4 | 12573444, 17170135, 17389595
HMR_0515 | (13Z)-docosenoyl-CoA + sn-glycerol-3-phosphate -> 1-acylglycerol-3P-13-docose + CoA | cytosol | 2.3.1.15 | GPAM or GPAT3 or GPAT4 | 12573444, 17170135, 17389595
HMR_0516 | (11Z)-docosenoyl-CoA + sn-glycerol-3-phosphate -> 1-acylglycerol-3P-11-docose + CoA | cytosol | 2.3.1.15 | GPAM or GPAT3 or GPAT4 | 12573444, 17170135, 17389595
HMR_0517 | sn-glycerol-3-phosphate + tricosanoyl-CoA -> 1-acylglycerol-3P-trico + CoA | cytosol | 2.3.1.15 | GPAM or GPAT3 or GPAT4 | 12573444, 17170135, 17389595
HMR_0518 | sn-glycerol-3-phosphate + tetracosanoyl-CoA -> 1-acylglycerol-3P-tetraco + CoA | cytosol | 2.3.1.15 | GPAM or GPAT3 or GPAT4 | 12573444, 17170135, 17389595
HMR_0519 | (15Z)-tetracosenoyl-CoA + sn-glycerol-3-phosphate -> 1-acylglycerol-3P-15-tetra + CoA | cytosol | 2.3.1.15 | GPAM or GPAT3 or GPAT4 | 12573444, 17170135, 17389595
HMR_0520 | hexacosanoyl-CoA + sn-glycerol-3-phosphate -> 1-acylglycerol-3P-hexacosa + CoA | cytosol | 2.3.1.15 | GPAM or GPAT3 or GPAT4 | 12573444, 17170135, 17389595
HMR_0521 | hexacosenoyl-CoA + sn-glycerol-3-phosphate -> 1-acylglycerol-3P-hexecose + CoA | cytosol | 2.3.1.15 | GPAM or GPAT3 or GPAT4 | 12573444, 17170135, 17389595
HMR_0522 | linolenoyl-CoA + sn-glycerol-3-phosphate -> 1-acylglycerol-3P-linolen + CoA | cytosol | 2.3.1.15 | GPAM or GPAT3 or GPAT4 | 12573444, 17170135, 17389595
HMR_0523 | (6Z,9Z,12Z,15Z)-octadecatetraenoyl-CoA + sn-glycerol-3-phosphate -> 1-acylglycerol-3P-6,9,12,15-octa + CoA | cytosol | 2.3.1.15 | GPAM or GPAT3 or GPAT4 | 12573444, 17170135, 17389595
HMR_0524 | (8Z,11Z,14Z,17Z)-eicosatetraenoyl-CoA + sn-glycerol-3-phosphate -> 1-acylglycerol-3P-8,11,14,17-eico + CoA | cytosol | 2.3.1.15 | GPAM or GPAT3 or GPAT4 | 12573444, 17170135, 17389595
HMR_0525 | (5Z,8Z,11Z,14Z,17Z)-eicosapentaenoyl-CoA + sn-glycerol-3-phosphate -> 1-acylglycerol-3P-5,8,11,14,17-eico + CoA | cytosol | 2.3.1.15 | GPAM or GPAT3 or GPAT4 | 12573444, 17170135, 17389595
HMR_0526 | (7Z,10Z,13Z,16Z,19Z)-docosapentaenoyl-CoA + sn-glycerol-3-phosphate -> 1-acylglycerol-3P-7,10,13,16,19-docosa + CoA | cytosol | 2.3.1.15 | GPAM or GPAT3 or GPAT4 | 12573444, 17170135, 17389595
HMR_0527 | (9Z,12Z,15Z,18Z,21Z)-tetracosapentaenoyl-CoA + sn-glycerol-3-phosphate -> 1-acylglycerol-3P-9,12,15,18,21-tetra + CoA | cytosol | 2.3.1.15 | GPAM or GPAT3 or GPAT4 | 12573444, 17170135, 17389595
HMR_0528 | (6Z,9Z,12Z,15Z,18Z,21Z)-tetracosahexaenoyl-CoA + sn-glycerol-3-phosphate -> 1-acylglycerol-3P-6,9,12,15,18,21-tetra + CoA | cytosol | 2.3.1.15 | GPAM or GPAT3 or GPAT4 | 12573444, 17170135, 17389595
HMR_0529 | (4Z,7Z,10Z,13Z,16Z,19Z)-docosahexaenoyl-CoA + sn-glycerol-3-phosphate -> 1-acylglycerol-3P-4,7,10,13,16,19-doco + CoA | cytosol | 2.3.1.15 | GPAM or GPAT3 or GPAT4 | 12573444, 17170135, 17389595
HMR_0530 | (11Z,14Z,17Z)-eicosatrienoyl-CoA + sn-glycerol-3-phosphate -> 1-acylglycerol-3P-11,14,17-eico + CoA | cytosol | 2.3.1.15 | GPAM or GPAT3 or GPAT4 | 12573444, 17170135, 17389595
HMR_0531 | 13,16,19-docosatrienoyl-CoA + sn-glycerol-3-phosphate -> 1-acylglycerol-3P-13,16,19-doco + CoA | cytosol | 2.3.1.15 | GPAM or GPAT3 or GPAT4 | 12573444, 17170135, 17389595
HMR_0532 | 10,13,16,19-docosatetraenoyl-CoA + sn-glycerol-3-phosphate -> 1-acylglycerol-3P-10,13,16,19-doco + CoA | cytosol | 2.3.1.15 | GPAM or GPAT3 or GPAT4 | 12573444, 17170135, 17389595
HMR_0533 | 12,15,18,21-tetracosatetraenoyl-CoA + sn-glycerol-3-phosphate -> 1-acylglycerol-3P-12,15,18,21-tetra + CoA | cytosol | 2.3.1.15 | GPAM or GPAT3 or GPAT4 | 12573444, 17170135, 17389595
HMR_0534 | linoleoyl-CoA + sn-glycerol-3-phosphate -> 1-acylglycerol-3P-lin + CoA | cytosol | 2.3.1.15 | GPAM or GPAT3 or GPAT4 | 12573444, 17170135, 17389595
HMR_0535 | gamma-linolenoyl-CoA + sn-glycerol-3-phosphate -> 1-acylglycerol-3P-gamma-lin + CoA | cytosol | 2.3.1.15 | GPAM or GPAT3 or GPAT4 | 12573444, 17170135, 17389595
HMR_0536 | dihomo-gamma-linolenoyl-CoA + sn-glycerol-3-phosphate -> 1-acylglycerol-3P-dihomo-gamma + CoA | cytosol | 2.3.1.15 | GPAM or GPAT3 or GPAT4 | 12573444, 17170135, 17389595
HMR_0537 | arachidonyl-CoA + sn-glycerol-3-phosphate -> 1-acylglycerol-3P-arach + CoA | cytosol | 2.3.1.15 | GPAM or GPAT3 or GPAT4 | 12573444, 17170135, 17389595
HMR_0538 | (7Z,10Z,13Z,16Z)-docosatetraenoyl-CoA + sn-glycerol-3-phosphate -> 1-acylglycerol-3P-7,10,13,16-docosa + CoA | cytosol | 2.3.1.15 | GPAM or GPAT3 or GPAT4 | 12573444, 17170135, 17389595
HMR_0539 | (9Z,12Z,15Z,18Z)-tetracosatetraenoyl-CoA + sn-glycerol-3-phosphate -> 1-acylglycerol-3P-9,12,15,18-tetraco + CoA | cytosol | 2.3.1.15 | GPAM or GPAT3 or GPAT4 | 12573444, 17170135, 17389595
HMR_0540 | (6Z,9Z,12Z,15Z,18Z)-tetracosapentaenoyl-CoA + sn-glycerol-3-phosphate -> 1-acylglycerol-3P-6,9,12,15,18-tetraco + CoA | cytosol | 2.3.1.15 | GPAM or GPAT3 or GPAT4 | 12573444, 17170135, 17389595
HMR_0541 | (4Z,7Z,10Z,13Z,16Z)-docosapentaenoyl-CoA + sn-glycerol-3-phosphate -> 1-acylglycerol-3P-4,7,10,13,16-docosa + CoA | cytosol | 2.3.1.15 | GPAM or GPAT3 or GPAT4 | 12573444, 17170135, 17389595
HMR_0542 | (11Z,14Z)-eicosadienoyl-CoA + sn-glycerol-3-phosphate -> 1-acylglycerol-3P-11,14-eicosa + CoA | cytosol | 2.3.1.15 | GPAM or GPAT3 or GPAT4 | 12573444, 17170135, 17389595
HMR_0543 | (13Z,16Z)-docosadienoyl-CoA + sn-glycerol-3-phosphate -> 1-acylglycerol-3P-13,16-docosa + CoA | cytosol | 2.3.1.15 | GPAM or GPAT3 or GPAT4 | 12573444, 17170135, 17389595
HMR_0544 | 10,13,16-docosatrienoyl-CoA + sn-glycerol-3-phosphate -> 1-acylglycerol-3P-10,13,16-docosa + CoA | cytosol | 2.3.1.15 | GPAM or GPAT3 or GPAT4 | 12573444, 17170135, 17389595
HMR_0673 | 1-acylglycerol-LD-TG1 pool + ATP -> 1-acylglycerol-3P-LD-TG1 pool + ADP | cytosol | 2.7.1.94 | AGK | -
HMR_0588 | 1-acylglycerol-3P-LD-TG1 pool + acyl-CoA-LD-TG2 pool -> CoA + phosphatidate-LD-TAG pool | cytosol | 2.3.1.51 | ABHD5 or AGPAT4 or MBOAT2 or AGPAT5 or AGPAT3 or AGPAT2 or MBOAT1 or LCLAT1 or AGPAT1 | 16620771
HMR_0596 | H2O + phosphatidate-LD-TAG pool -> 1,2-diacylglycerol-LD-TAG pool + Pi | cytosol | 3.1.3.4 | PLPP1 or LPIN2 or PLPPR2 or PLPPR4 or LPIN3 or LPIN1 or PLPP2 or PLPP5 or PLPP3 or PLPP4 | 15258914, 8403799
HMR_0674 | 1-acylglycerol-LD-PC pool + ATP -> 1-acylglycerol-3P-LD-PC pool + ADP + H+ | cytosol | 2.7.1.94 | AGK | -
HMR_0675 | 1-acylglycerol-LD-PE pool + ATP -> 1-acylglycerol-3P-LD-PE pool + ADP + H+ | cytosol | 2.7.1.94 | AGK | -
HMR_0676 | 1-acylglycerol-LD-PS pool + ATP -> 1-acylglycerol-3P-LD-PS pool + ADP + H+ | cytosol | 2.7.1.94 | AGK | -
HMR_0677 | 1-acylglycerol-LD-PI pool + ATP -> 1-acylglycerol-3P-LD-PI pool + ADP + H+ | cytosol | 2.7.1.94 | AGK | -
Acylglycerol Kinase | 1-acylglycerol-LD-SM pool + ATP -> 1-acylglycerol-3P-LD-SM pool + ADP + H+ | cytosol | 2.7.1.94 | AGK | -
HMR_4390 | DHAP + H2O <-> glycerone + Pi | extracellular | 3.1.3.1 | ALPL | 1730777, 3042787
HMR_5254 | H2O + PC-LD pool -> 2-lysolecithin pool + fatty acid-LD-PC pool | lysosome | 3.1.1.4 | PLA2G4C or PLA2G12A or JMJD7-PLA2G4B or PLAAT3 or PLA2G6 or PLA2G2A or PLA2G4B | 11275266, 14744027, 7356635
HMR_7599 | 1-alkyl-2-acylglycerol + CDP-ethanolamine -> 1-alkyl-2-acylglycerophosphoethanolamine + CMP | cytosol | 2.7.8.1 | CEPT1 or SELENOI | -

Genes: AKR1B1, AKR1A1, ADH5, AKR1B10, ALDH3A2, ALDH1B1, ALDH9A1, ALDH7A1, GPAM, GPAT3, GPAT4, ABHD5, AGPAT4, MBOAT2, AGPAT5, AGPAT3, AGPAT2, MBOAT1, LCLAT1, AGPAT1, PLPP1, LPIN2, PLPPR2, PLPPR4, LPIN3, LPIN1, PLPP2, PLPP5, PLPP3, PLPP4, AGK, ALPL, PLA2G4C, PLA2G12A, JMJD7-PLA2G4B, PLAAT3, PLA2G6, PLA2G2A, PLA2G4B, CEPT1, SELENOI

Subsystem: Glycerolipid metabolism